Cysteine Metabolism in an organism or community that the file does not name
Subsystem of A_ory_gurobi (Anna-cell/mimeco), a genome-scale metabolic model of an organism or community that the file does not name. It holds 15 reactions and 21 genes.
The model file names no subsystems; reactions are grouped by the subsystem or pathway that their identifiers have in BiGG, VMH, KEGG or MetaCyc, so a group may be only a fragment of its pathway.

1. 3-sulfino-alanine transaminase (irreversible) (3SALATAi), EC 2.6.1.1
   3-Sulfino-L-alanine + 2-Oxoglutarate + H+ <=> 3-Sulfinopyruvate + L-Glutamate  (cytosol)

2. Alanyl aminopeptidase (cys-gly) (AMPTASECG), EC 3.4.11.1, 3.4.11.2, 3.4.11.23, 3.4.13.-, 3.4.13.18
   Cys Gly + H2O => L-Cysteine + Glycine  (cytosol)
   Genes: WP_035354254.1 or WP_063353396.1 or WP_089179798.1 or WP_089179857.1

3. Cysteine Desulfhydrase (CYSDS), EC 4.4.1.1, 4.4.1.28, 4.4.1.8
   L-Cysteine + H2O => Hydrogen sulfide + Ammonium + Pyruvate  (cytosol)
   Genes: WP_035351405.1

4. Cysteine synthase (CYSS), EC 2.5.1.47, 2.5.1.65
   O-Acetyl-L-serine + Hydrogen sulfide => Acetate + L-Cysteine + H+  (cytosol)
   Genes: WP_089179553.1 or WP_162870719.1

5. Cysteine desulfurase (CYSDSF)
   L-Cysteine <=> L-Alanine + Sulfur  (cytosol)
   Genes: WP_089179798.1

6. Cysteine transaminase (CYSTA), EC 2.6.1.1, 2.6.1.3
   2-Oxoglutarate + L-Cysteine => L-Glutamate + Mercaptopyruvate  (cytosol)
   Genes: WP_089179366.1

7. 3-mercaptopyruvate sulfurtransferase (MCPST), EC 2.8.1.2
   Hydrogen cyanide + Mercaptopyruvate => H+ + Pyruvate + Thiocyanate  (cytosol)
   Genes: WP_089178939.1

8. ASPA2
   3-Sulfino-L-alanine + 2-Oxoglutarate + H+ => 3-Sulfinopyruvate + L-Glutamate  (cytosol)
   Genes: WP_089179366.1

9. Sulfate adenyltransferase (SADT2), EC 2.7.7.4
   ATP + GTP + H2O + Sulfate => Adenosine 5'-phosphosulfate + GDP + Phosphate + Diphosphate  (cytosol)
   Genes: WP_089178924.1

10. Adenylyl-sulfate kinase (ADSK), EC 2.7.1.25
   Adenosine 5'-phosphosulfate + ATP => ADP + H+ + 3'-Phosphoadenylyl sulfate  (cytosol)
   Genes: WP_089178925.1 or (WP_089178924.1 and WP_089178925.1)

11. Phosphoadenylyl-sulfate reductase (thioredoxin) (PAPSR), EC 1.8.4.8
   3'-Phosphoadenylyl sulfate + Reduced thioredoxin => 2 H+ + Adenosine 3',5'-bisphosphate + Sulfite + Oxidized thioredoxin  (cytosol)
   Genes: WP_089178320.1 or WP_089178923.1 or WP_089179803.1

12. 3',5'-bisphosphate nucleotidase (BPNT), EC 3.1.3.7, 3.1.3.97
   H2O + Adenosine 3',5'-bisphosphate => AMP + Phosphate  (cytosol)
   Genes: WP_170315309.1

13. Sulfite reductase (NADPH2) (SULR), EC 1.8.1.2
   5 H+ + 3 NADPH + Sulfite => 3 H2O + Hydrogen sulfide + 3 NADP+  (cytosol)
   Genes: WP_006115237.1

14. Phosphoadenylyl-sulfate reductase (glutaredoxin) (PAPSR2), EC 1.8.4.8
   Glutaredoxin (reduced) + 3'-Phosphoadenylyl sulfate => Glutaredoxin (oxidized) + 2 H+ + Adenosine 3',5'-bisphosphate + Sulfite  (cytosol)
   Genes: WP_006115271.1 or WP_035351735.1 or WP_089179100.1

15. Serine O-acetyltransferase (SERAT), EC 2.3.1.30
   Acetyl-CoA + L-Serine <=> O-Acetyl-L-serine + CoA  (cytosol)
   Genes: WP_003625733.1 or WP_089179423.1

Genes: WP_089178925.1, WP_089178924.1, WP_035354254.1, WP_063353396.1, WP_089179798.1, WP_089179857.1, WP_089179366.1, WP_170315309.1, WP_035351405.1, WP_089179553.1, WP_162870719.1, WP_089178939.1, WP_089178320.1, WP_089178923.1, WP_089179803.1, WP_006115271.1, WP_035351735.1, WP_089179100.1, WP_003625733.1, WP_089179423.1, WP_006115237.1